# Metabolic pathways - Vagococcus fluvialis (part 2 of 5)
KEGG pathway vfv01100
Organism: Vagococcus fluvialis (Prokaryotes > Bacteria > Bacilli > Vagococcus)
Derived from the reference map by orthology, which does not show that the pathway is active here.

[Glycine cleavage system (module M00621, complete in this genome)]
1. Glycine + Lipoylprotein <=> [Protein]-S8-aminomethyldihydrolipoyllysine + CO2 (R03425, EC 1.4.4.2). Catalysed by glycine cleavage system P protein (glycine dehydrogenase) subunit 1: gcvPA (K5K99_10340); glycine cleavage system P protein (glycine dehydrogenase) subunit 2: gcvPB (K5K99_10335).
2. [Protein]-S8-aminomethyldihydrolipoyllysine + Tetrahydrofolate <=> Dihydrolipoylprotein + 5,10-Methylenetetrahydrofolate + Ammonia (R04125, EC 2.1.2.10). Catalysed by glycine cleavage system T protein (aminomethyltransferase): gcvT (K5K99_10350).
3. Dihydrolipoylprotein <=> Lipoylprotein. Dihydrolipoylprotein + NAD+ <=> Lipoylprotein + NADH + H+ (R03815, EC 1.8.1.4). Catalysed by dihydrolipoyl dehydrogenase: lpdA (K5K99_06395), lpdA (K5K99_07380), lpdA (K5K99_09850), lpdA (K5K99_11295), lpdA (K5K99_12520).
4. From the substrate of step 2: Glycine + Tetrahydrofolate <=> Ammonia + 5,10-Methylenetetrahydrofolate. Glycine + Tetrahydrofolate + NAD+ <=> 5,10-Methylenetetrahydrofolate + Ammonia + CO2 + NADH + H+ (R01221, EC 1.4.1.27). Catalysed by glycine cleavage system P protein (glycine dehydrogenase) subunit 1: gcvPA; glycine cleavage system P protein (glycine dehydrogenase) subunit 2: gcvPB; dihydrolipoyl dehydrogenase: lpdA; glycine cleavage system T protein (aminomethyltransferase): gcvT; glycine cleavage system H protein: K5K99_07220, gcvH (K5K99_10345).

[Galactose degradation, Leloir pathway, galactose => alpha-D-glucose-1P (module M00632, complete in this genome)]
1. D-Galactose <=> alpha-D-Galactose (R10619, EC 5.1.3.3). Catalysed by aldose 1-epimerase: K5K99_03900, K5K99_06760.
2. alpha-D-Galactose <=> alpha-D-Galactose 1-phosphate. ATP + alpha-D-Galactose <=> ADP + alpha-D-Galactose 1-phosphate (R01092, EC 2.7.1.6). Catalysed by galactokinase: K5K99_06765.
3. alpha-D-Galactose 1-phosphate + UDP-glucose <=> UDP-alpha-D-galactose + D-Glucose 1-phosphate. UDP-glucose + alpha-D-Galactose 1-phosphate <=> D-Glucose 1-phosphate + UDP-alpha-D-galactose (R00955, EC 2.7.7.12). Catalysed by UDPglucose--hexose-1-phosphate uridylyltransferase: galT (K5K99_06770), K5K99_08290.
4. UDP-alpha-D-galactose <=> UDP-glucose. UDP-glucose <=> UDP-alpha-D-galactose (R00291, EC 5.1.3.2). Catalysed by UDP-glucose 4-epimerase: galE (K5K99_08285).

[Fatty acid biosynthesis, initiation (module M00082, complete in this genome)]
1. Acetyl-CoA <=> Malonyl-CoA. ATP + Acetyl-CoA + HCO3- <=> ADP + Orthophosphate + Malonyl-CoA (R00742, EC 6.4.1.2). Catalysed by acetyl-CoA carboxylase, biotin carboxylase subunit: K5K99_08575; acetyl-CoA carboxylase carboxyl transferase subunit alpha: K5K99_08585; acetyl-CoA carboxylase carboxyl transferase subunit beta: accD (K5K99_08580); acetyl-CoA carboxylase biotin carboxyl carrier protein: accB (K5K99_08565).
2. Malonyl-CoA <=> Malonyl-[acyl-carrier protein]. Malonyl-CoA + Acyl-carrier protein <=> CoA + Malonyl-[acyl-carrier protein] (R01626, EC 2.3.1.39). Catalysed by [acyl-carrier-protein] S-malonyltransferase: fabD (K5K99_08550).
3. From the substrate of step 1: Acetyl-CoA <=> Acetyl-[acyl-carrier protein]. Reaction R01624. No gene is listed for this step.
4. Acetyl-[acyl-carrier protein] + Malonyl-[acyl-carrier protein] <=> Acetoacetyl-[acp]. Reaction R04355 (fabF), as in step 1 of module M00083.
Alternative to steps 3-4: Acetyl-CoA + Malonyl-[acyl-carrier protein] <=> Acetoacetyl-[acp]. Acetyl-CoA + Malonyl-[acyl-carrier protein] <=> Acetoacetyl-[acp] + CoA + CO2 (R10707, EC 2.3.1.180). Catalysed by 3-oxoacyl-[acyl-carrier-protein] synthase III: K5K99_08535.

[Pyruvate oxidation, pyruvate => acetyl-CoA (module M00307, complete in this genome)]
1. Pyruvate + Thiamin diphosphate => 2-(alpha-Hydroxyethyl)thiamine diphosphate. Pyruvate + Thiamin diphosphate <=> 2-(alpha-Hydroxyethyl)thiamine diphosphate + CO2 (R00014, EC 1.2.4.1). Catalysed by pyruvate dehydrogenase E1 component subunit alpha: pdhA (K5K99_07365), K5K99_09840; pyruvate dehydrogenase E1 component subunit beta: K5K99_07370, K5K99_09835.
2. 2-(alpha-Hydroxyethyl)thiamine diphosphate + Enzyme N6-(lipoyl)lysine <=> [Dihydrolipoyllysine-residue acetyltransferase] S-acetyldihydrolipoyllysine + Thiamin diphosphate (R03270, EC 1.2.4.1). Catalysed by pyruvate dehydrogenase E1 component subunit alpha: pdhA, K5K99_09840; pyruvate dehydrogenase E1 component subunit beta: K5K99_07370, K5K99_09835.
3. [Dihydrolipoyllysine-residue acetyltransferase] S-acetyldihydrolipoyllysine => Acetyl-CoA + Enzyme N6-(dihydrolipoyl)lysine. Acetyl-CoA + Enzyme N6-(dihydrolipoyl)lysine <=> CoA + [Dihydrolipoyllysine-residue acetyltransferase] S-acetyldihydrolipoyllysine (R02569, EC 2.3.1.12). Catalysed by pyruvate dehydrogenase E2 component (dihydrolipoyllysine-residue acetyltransferase): K5K99_06390, K5K99_07375, K5K99_09830, K5K99_12505.
Alternative to steps 1-3: Pyruvate <=> Acetyl-CoA. Pyruvate + CoA + NAD+ <=> Acetyl-CoA + CO2 + NADH + H+ (R00209, EC 1.2.1.104). Catalysed by pyruvate dehydrogenase E1 component subunit alpha: pdhA, K5K99_09840; pyruvate dehydrogenase E1 component subunit beta: K5K99_07370, K5K99_09835; dihydrolipoyl dehydrogenase: lpdA; pyruvate dehydrogenase E2 component (dihydrolipoyllysine-residue acetyltransferase): K5K99_06390, K5K99_07375, K5K99_09830, K5K99_12505. Alternatively: 2 Reduced ferredoxin + Acetyl-CoA + CO2 + 2 H+ <=> 2 Oxidized ferredoxin + Pyruvate + CoA (R01196, EC 1.2.7.1). Catalysed by pyruvate-ferredoxin/flavodoxin oxidoreductase: nifJ (K5K99_07230), nifJ (K5K99_12320). Alternatively: Pyruvate + CoA + Oxidized flavodoxin <=> Acetyl-CoA + CO2 + Reduced flavodoxin (R10866, EC 1.2.8.1). Catalysed by pyruvate-ferredoxin/flavodoxin oxidoreductase: nifJ.
4. Enzyme N6-(dihydrolipoyl)lysine <=> Enzyme N6-(lipoyl)lysine. Enzyme N6-(dihydrolipoyl)lysine + NAD+ <=> Enzyme N6-(lipoyl)lysine + NADH + H+ (R07618, EC 1.8.1.4). Catalysed by dihydrolipoyl dehydrogenase: lpdA.

[UDP-L-FucNAc biosynthesis, UDP-GlcNAc => UDP-L-FucNAc (module M00923, complete in this genome)]
1. UDP-N-acetyl-alpha-D-glucosamine <=> UDP-2-acetamido-2,6-dideoxy-beta-L-arabino-hexos-4-ulose. UDP-N-acetyl-alpha-D-glucosamine <=> UDP-2-acetamido-2,6-dideoxy-beta-L-arabino-hexos-4-ulose + H2O (R09697, EC 4.2.1.115). Catalysed by UDP-N-acetylglucosamine 4,6-dehydratase: K5K99_13360.
2. UDP-2-acetamido-2,6-dideoxy-beta-L-arabino-hexos-4-ulose <=> UDP-2-acetamido-2,6-dideoxy-beta-L-lyxo-4-hexulose (R12553, EC 1.1.1.367). Catalysed by UDP-2-acetamido-2,6-beta-L-arabino-hexul-4-ose reductase: K5K99_13355.
3. UDP-2-acetamido-2,6-dideoxy-beta-L-lyxo-4-hexulose <=> UDP-2-acetamido-2,6-dideoxy-beta-L-talose. UDP-2-acetamido-2,6-dideoxy-beta-L-lyxo-4-hexulose + NADPH + H+ <=> UDP-2-acetamido-2,6-dideoxy-beta-L-talose + NADP+ (R12552, EC 1.1.1.367). Catalysed by UDP-2-acetamido-2,6-beta-L-arabino-hexul-4-ose reductase: K5K99_13355.
4. UDP-2-acetamido-2,6-dideoxy-beta-L-talose <=> UDP-N-acetyl-beta-L-fucosamine (R10676, EC 5.1.3.28). Catalysed by UDP-N-acetyl-L-fucosamine synthase: wecB (K5K99_13350).

[Thiamine salvage pathway, HMP/HET => TMP (module M00899, complete in this genome)]
1. 5-(2-Hydroxyethyl)-4-methylthiazole <=> 4-Methyl-5-(2-phosphooxyethyl)thiazole. ATP + 5-(2-Hydroxyethyl)-4-methylthiazole <=> ADP + 4-Methyl-5-(2-phosphooxyethyl)thiazole (R04448, EC 2.7.1.50). Catalysed by hydroxyethylthiazole kinase: K5K99_06425.
2. New starting compound: 4-Amino-5-hydroxymethyl-2-methylpyrimidine <=> 4-Amino-2-methyl-5-(phosphooxymethyl)pyrimidine. ATP + 4-Amino-5-hydroxymethyl-2-methylpyrimidine <=> ADP + 4-Amino-2-methyl-5-(phosphooxymethyl)pyrimidine (R03471, EC 2.7.1.49). Catalysed by hydroxymethylpyrimidine/phosphomethylpyrimidine kinase: thiD (K5K99_06435).
3. 4-Amino-2-methyl-5-(phosphooxymethyl)pyrimidine <=> 4-Amino-5-hydroxymethyl-2-methylpyrimidine diphosphate. ATP + 4-Amino-2-methyl-5-(phosphooxymethyl)pyrimidine <=> ADP + 4-Amino-5-hydroxymethyl-2-methylpyrimidine diphosphate (R04509, EC 2.7.4.7). Catalysed by hydroxymethylpyrimidine/phosphomethylpyrimidine kinase: thiD.
4. 4-Amino-5-hydroxymethyl-2-methylpyrimidine diphosphate + 4-Methyl-5-(2-phosphooxyethyl)thiazole <=> Thiamin monophosphate. 4-Amino-5-hydroxymethyl-2-methylpyrimidine diphosphate + 4-Methyl-5-(2-phosphooxyethyl)thiazole <=> Diphosphate + Thiamin monophosphate (R03223, EC 2.5.1.3). Catalysed by thiamine-phosphate pyrophosphorylase: thiE (K5K99_06430).

[C10-C20 isoprenoid biosynthesis, bacteria (module M00364, complete in this genome)]
1. Dimethylallyl diphosphate + Isopentenyl diphosphate <=> Geranyl diphosphate. Dimethylallyl diphosphate + Isopentenyl diphosphate <=> Diphosphate + Geranyl diphosphate (R01658, EC 2.5.1.1). Catalysed by geranylgeranyl diphosphate synthase, type II: K5K99_14020.
2. Geranyl diphosphate + Isopentenyl diphosphate <=> trans,trans-Farnesyl diphosphate. Geranyl diphosphate + Isopentenyl diphosphate <=> Diphosphate + trans,trans-Farnesyl diphosphate (R02003, EC 2.5.1.10). Catalysed by geranylgeranyl diphosphate synthase, type II: K5K99_14020.
3. trans,trans-Farnesyl diphosphate + Isopentenyl diphosphate <=> Geranylgeranyl diphosphate. trans,trans-Farnesyl diphosphate + Isopentenyl diphosphate <=> Diphosphate + Geranylgeranyl diphosphate (R02061, EC 2.5.1.29). Catalysed by geranylgeranyl diphosphate synthase, type II: K5K99_14020.

[Proline biosynthesis, glutamate => proline (module M00015, complete in this genome)]
1. L-Glutamate <=> L-Glutamyl 5-phosphate. ATP + L-Glutamate <=> ADP + L-Glutamyl 5-phosphate (R00239, EC 2.7.2.11). Catalysed by glutamate 5-kinase: proB (K5K99_04485).
2. L-Glutamyl 5-phosphate <=> L-Glutamate 5-semialdehyde. L-Glutamate 5-semialdehyde + Orthophosphate + NADP+ <=> L-Glutamyl 5-phosphate + NADPH + H+ (R03313, EC 1.2.1.41). Catalysed by glutamate-5-semialdehyde dehydrogenase: K5K99_04480.
3. L-Glutamate 5-semialdehyde <=> (S)-1-Pyrroline-5-carboxylate. L-Glutamate 5-semialdehyde <=> (S)-1-Pyrroline-5-carboxylate + H2O (R03314). Non-enzymatic.
4. (S)-1-Pyrroline-5-carboxylate <=> L-Proline. L-Proline + NADP+ <=> (S)-1-Pyrroline-5-carboxylate + NADPH + H+ (R01251, EC 1.5.1.2). Catalysed by pyrroline-5-carboxylate reductase: proC (K5K99_11030).

[UDP-Glc biosynthesis, Glc => UDP-Glc (module M00549, complete in this genome)]
1. alpha-D-Glucose <=> alpha-D-Glucose 6-phosphate. Reaction R01786 (K5K99_10965), as in step 1 of module M00001.
2. alpha-D-Glucose 6-phosphate <=> D-Glucose 1-phosphate. D-Glucose 1-phosphate <=> alpha-D-Glucose 6-phosphate (R00959, EC 5.4.2.2). Catalysed by phosphoglucomutase: K5K99_08455.
3. D-Glucose 1-phosphate <=> UDP-glucose. UTP + D-Glucose 1-phosphate <=> Diphosphate + UDP-glucose (R00289, EC 2.7.7.9). Catalysed by UTP--glucose-1-phosphate uridylyltransferase: galU (K5K99_13220).

[Cysteine biosynthesis, serine => cysteine (module M00021, complete in this genome)]
1. L-Serine <=> O-Acetyl-L-serine. L-Serine + Acetyl-CoA <=> O-Acetyl-L-serine + CoA (R00586, EC 2.3.1.30). Catalysed by serine O-acetyltransferase: cysE (K5K99_04530).
2. O-Acetyl-L-serine + Hydrogen sulfide <=> L-Cysteine. O-Acetyl-L-serine + Hydrogen sulfide <=> L-Cysteine + Acetate (R00897, EC 2.5.1.47). Catalysed by cysteine synthase: K5K99_05875, cysK (K5K99_07950).

[Phosphate acetyltransferase-acetate kinase pathway, acetyl-CoA => acetate (module M00579, complete in this genome)]
1. Acetyl-CoA <=> Acetyl phosphate. Acetyl-CoA + Orthophosphate <=> CoA + Acetyl phosphate (R00230, EC 2.3.1.8). Catalysed by phosphate acetyltransferase: pta (K5K99_03935).
2. Acetyl phosphate <=> Acetate. ATP + Acetate <=> ADP + Acetyl phosphate (R00315, EC 2.7.2.1). Catalysed by acetate kinase: K5K99_00600.

[Pentose phosphate pathway (Pentose phosphate cycle) (module M00004, partly present)]
1. beta-D-Glucose 6-phosphate <=> D-Glucono-1,5-lactone 6-phosphate. Reaction R02736 (zwf), as in step 1 of module M00006. Alternatively: Reaction R10907 (zwf), as in step 1 of module M00006.
2. D-Glucono-1,5-lactone 6-phosphate <=> 6-Phospho-D-gluconate. Reaction R02035 (K5K99_07615), as in step 2 of module M00006.
3. 6-Phospho-D-gluconate <=> D-Ribulose 5-phosphate. Reaction R01528 (gnd, gndA), as in step 3 of module M00006. Alternatively: Reaction R10221 (gnd, gndA), as in step 3 of module M00006.
4. D-Ribulose 5-phosphate <=> D-Xylulose 5-phosphate (R01529, EC 5.1.3.1). Catalysed by ribulose-phosphate 3-epimerase: rpe (K5K99_01160), rpe (K5K99_14330).
5. From the product of step 3: D-Ribulose 5-phosphate <=> D-Ribose 5-phosphate. D-Ribose 5-phosphate <=> D-Ribulose 5-phosphate (R01056, EC 5.3.1.6). Catalysed by ribose 5-phosphate isomerase A: rpiA (K5K99_02225); ribose 5-phosphate isomerase B: rpiB (K5K99_06350), rpiB (K5K99_14335).
6. D-Ribose 5-phosphate + D-Xylulose 5-phosphate <=> Sedoheptulose 7-phosphate + D-Glyceraldehyde 3-phosphate. Sedoheptulose 7-phosphate + D-Glyceraldehyde 3-phosphate <=> D-Ribose 5-phosphate + D-Xylulose 5-phosphate (R01641, EC 2.2.1.1). Catalysed by transketolase: tkt (K5K99_07500).
7. Sedoheptulose 7-phosphate + D-Glyceraldehyde 3-phosphate <=> D-Erythrose 4-phosphate + D-Fructose 6-phosphate. Reaction R08575. No gene is listed for this step.
8. D-Erythrose 4-phosphate + D-Xylulose 5-phosphate <=> D-Fructose 6-phosphate + D-Glyceraldehyde 3-phosphate. D-Fructose 6-phosphate + D-Glyceraldehyde 3-phosphate <=> D-Erythrose 4-phosphate + D-Xylulose 5-phosphate (R01067, EC 2.2.1.1). Catalysed by transketolase: tkt.
9. D-Fructose 6-phosphate <=> alpha-D-Glucose 6-phosphate. Reaction R13199 (K5K99_09035), as in step 2 of module M00001.
10. alpha-D-Glucose 6-phosphate <=> beta-D-Glucose 6-phosphate (R02739, EC 5.3.1.9). Catalysed by glucose-6-phosphate isomerase: K5K99_09035.

[Reductive pentose phosphate cycle (Calvin cycle) (module M00165, partly present)]
1. CO2 + D-Ribulose 1,5-bisphosphate <=> 3-Phospho-D-glycerate. Reaction R00024. No gene is listed for this step.
2. 3-Phospho-D-glycerate <=> 3-Phospho-D-glyceroyl phosphate. Reaction R01512 (K5K99_12455), as in step 7 of module M00001.
3. 3-Phospho-D-glyceroyl phosphate <=> D-Glyceraldehyde 3-phosphate. Reaction R01061 (gap), as in step 6 of module M00001.
4. D-Glyceraldehyde 3-phosphate <=> Glycerone phosphate. Reaction R01015 (K5K99_04140, tpiA), as in step 5 of module M00001.
5. D-Glyceraldehyde 3-phosphate + Glycerone phosphate <=> D-Fructose 1,6-bisphosphate. Reaction R01068 (K5K99_07715, K5K99_11830), as in step 4 of module M00001.
6. D-Fructose 1,6-bisphosphate <=> D-Fructose 6-phosphate. D-Fructose 1,6-bisphosphate + H2O <=> D-Fructose 6-phosphate + Orthophosphate (R00762, EC 3.1.3.11). Catalysed by fructose-1,6-bisphosphatase III: K5K99_14170.
7. D-Fructose 6-phosphate + D-Glyceraldehyde 3-phosphate <=> D-Erythrose 4-phosphate + D-Xylulose 5-phosphate. Reaction R01067 (tkt), as in step 8 of module M00004.
8. D-Erythrose 4-phosphate + Glycerone phosphate <=> Sedoheptulose 1,7-bisphosphate. Sedoheptulose 1,7-bisphosphate <=> Glycerone phosphate + D-Erythrose 4-phosphate (R01829, EC 4.1.2.13). Catalysed by fructose-bisphosphate aldolase, class I: K5K99_07715; fructose-bisphosphate aldolase, class II: K5K99_11830.
9. From the product of step 7: D-Erythrose 4-phosphate + D-Fructose 6-phosphate <=> Sedoheptulose 7-phosphate + D-Glyceraldehyde 3-phosphate. Reaction R08575. No gene is listed for this step.
10. From the product of step 8: Sedoheptulose 1,7-bisphosphate <=> Sedoheptulose 7-phosphate. Reaction R01845. No gene is listed for this step.
11. Sedoheptulose 7-phosphate + D-Glyceraldehyde 3-phosphate <=> D-Ribose 5-phosphate + D-Xylulose 5-phosphate. Reaction R01641 (tkt), as in step 6 of module M00004.
12. D-Ribose 5-phosphate <=> D-Ribulose 5-phosphate. Reaction R01056 (rpiA, rpiB), as in step 5 of module M00004.
13. From the product of step 11: D-Xylulose 5-phosphate <=> D-Ribulose 5-phosphate. Reaction R01529 (rpe), as in step 4 of module M00004.
14. D-Ribulose 5-phosphate <=> D-Ribulose 1,5-bisphosphate. Reaction R01523. No gene is listed for this step.

[Pimeloyl-ACP biosynthesis, BioC-BioH pathway, malonyl-ACP => pimeloyl-ACP (module M00572, partly present)]
1. Malonyl-[acyl-carrier protein] <=> Malonyl-[acp] methyl ester. Reaction R09543. No gene is listed for this step.
2. Malonyl-[acp] methyl ester <=> 3-Ketoglutaryl-[acp] methyl ester. Malonyl-[acp] methyl ester + Malonyl-[acyl-carrier protein] <=> 3-Ketoglutaryl-[acp] methyl ester + CO2 + Acyl-carrier protein (R10115, EC 2.3.1.179). Catalysed by 3-oxoacyl-[acyl-carrier-protein] synthase II: fabF.
3. 3-Ketoglutaryl-[acp] methyl ester <=> 3-Hydroxyglutaryl-[acp] methyl ester. 3-Ketoglutaryl-[acp] methyl ester + NADPH + H+ <=> 3-Hydroxyglutaryl-[acp] methyl ester + NADP+ (R10116, EC 1.1.1.100). Catalysed by 3-oxoacyl-[acyl-carrier protein] reductase: fabG, K5K99_01850, K5K99_03700.
4. 3-Hydroxyglutaryl-[acp] methyl ester <=> Enoylglutaryl-[acp] methyl ester. 3-Hydroxyglutaryl-[acp] methyl ester <=> Enoylglutaryl-[acp] methyl ester + H2O (R10117, EC 4.2.1.59). Catalysed by 3-hydroxyacyl-[acyl-carrier-protein] dehydratase: fabZ.
5. Enoylglutaryl-[acp] methyl ester <=> Glutaryl-[acp] methyl ester. Enoylglutaryl-[acp] methyl ester + NADPH + H+ <=> Glutaryl-[acp] methyl ester + NADP+ (R10118, EC 1.3.1.10). Catalysed by enoyl-[acyl-carrier protein] reductase I: fabI.
6. Glutaryl-[acp] methyl ester <=> 3-Ketopimeloyl-[acp] methyl ester. Glutaryl-[acp] methyl ester + Malonyl-[acyl-carrier protein] <=> 3-Ketopimeloyl-[acp] methyl ester + CO2 + Acyl-carrier protein (R10119, EC 2.3.1.179). Catalysed by 3-oxoacyl-[acyl-carrier-protein] synthase II: fabF.
7. 3-Ketopimeloyl-[acp] methyl ester <=> 3-Hydroxypimeloyl-[acp] methyl ester. 3-Ketopimeloyl-[acp] methyl ester + NADPH + H+ <=> 3-Hydroxypimeloyl-[acp] methyl ester + NADP+ (R10120, EC 1.1.1.100). Catalysed by 3-oxoacyl-[acyl-carrier protein] reductase: fabG, K5K99_01850, K5K99_03700.
8. 3-Hydroxypimeloyl-[acp] methyl ester <=> Enoylpimeloyl-[acp] methyl ester. 3-Hydroxypimeloyl-[acp] methyl ester <=> Enoylpimeloyl-[acp] methyl ester + H2O (R10121, EC 4.2.1.59). Catalysed by 3-hydroxyacyl-[acyl-carrier-protein] dehydratase: fabZ.
9. Enoylpimeloyl-[acp] methyl ester <=> Pimeloyl-[acyl-carrier protein] methyl ester. Enoylpimeloyl-[acp] methyl ester + NADPH + H+ <=> Pimeloyl-[acyl-carrier protein] methyl ester + NADP+ (R10122, EC 1.3.1.10). Catalysed by enoyl-[acyl-carrier protein] reductase I: fabI.
10. Pimeloyl-[acyl-carrier protein] methyl ester <=> Pimeloyl-[acyl-carrier protein]. Reaction R09725. No gene is listed for this step.

[Methionine biosynthesis, aspartate => homoserine => methionine (module M00017, partly present)]
1. L-Aspartate <=> 4-Phospho-L-aspartate. Reaction R00480 (K5K99_13670), as in step 1 of module M00526.
2. 4-Phospho-L-aspartate <=> L-Aspartate 4-semialdehyde. Reaction R02291 (K5K99_00420), as in step 2 of module M00526.
3. L-Aspartate 4-semialdehyde <=> L-Homoserine. Reaction R01773 (K5K99_08465), as in step 3 of module M00018. Alternatively: Reaction R01775 (K5K99_08465), as in step 3 of module M00018.
4. L-Homoserine <=> O-Succinyl-L-homoserine. Succinyl-CoA + L-Homoserine <=> CoA + O-Succinyl-L-homoserine (R01777, EC 2.3.1.46). Catalysed by homoserine O-acetyltransferase/O-succinyltransferase: K5K99_00335.
5. O-Succinyl-L-homoserine <=> L-Cystathionine. Reaction R03260. No gene is listed for this step.
6. From the product of step 3: L-Homoserine <=> O-Phospho-L-homoserine. Reaction R01771 (thrB), as in step 4 of module M00018.
7. O-Phospho-L-homoserine <=> L-Cystathionine. Reaction R13363. No gene is listed for this step.
8. L-Cystathionine <=> L-Homocysteine. L-Cystathionine + H2O <=> L-Homocysteine + Ammonia + Pyruvate (R01286, EC 4.4.1.13). Catalysed by cysteine-S-conjugate beta-lyase: K5K99_00200, K5K99_05880; cysteine-S-conjugate beta-lyase: K5K99_07515, K5K99_12585.
9. L-Homocysteine <=> L-Methionine. Reaction R00946 or R04405. No gene is listed for this step.

[Shikimate pathway, phosphoenolpyruvate + erythrose-4P => chorismate (module M00022, partly present)]
1. Phosphoenolpyruvate + D-Erythrose 4-phosphate <=> 2-Dehydro-3-deoxy-D-arabino-heptonate 7-phosphate. Phosphoenolpyruvate + D-Erythrose 4-phosphate + H2O <=> 2-Dehydro-3-deoxy-D-arabino-heptonate 7-phosphate + Orthophosphate (R01826, EC 2.5.1.54). Catalysed by 3-deoxy-7-phosphoheptulonate synthase: K5K99_08515; 3-deoxy-7-phosphoheptulonate synthase: aroF (K5K99_10290).
2. 2-Dehydro-3-deoxy-D-arabino-heptonate 7-phosphate <=> 3-Dehydroquinate. 2-Dehydro-3-deoxy-D-arabino-heptonate 7-phosphate <=> 3-Dehydroquinate + Orthophosphate (R03083, EC 4.2.3.4). Catalysed by 3-dehydroquinate synthase: aroB (K5K99_10285).
3. 3-Dehydroquinate <=> 3-Dehydroshikimate. 3-Dehydroquinate <=> 3-Dehydroshikimate + H2O (R03084, EC 4.2.1.10). Catalysed by 3-dehydroquinate dehydratase I: aroD (K5K99_09015).
4. 3-Dehydroshikimate <=> Shikimate. Reaction R02413. No gene is listed for this step.
5. Shikimate <=> Shikimate 3-phosphate. ATP + Shikimate <=> ADP + Shikimate 3-phosphate (R02412, EC 2.7.1.71). Catalysed by shikimate kinase: K5K99_10265.
6. Shikimate 3-phosphate <=> 5-O-(1-Carboxyvinyl)-3-phosphoshikimate. Phosphoenolpyruvate + Shikimate 3-phosphate <=> Orthophosphate + 5-O-(1-Carboxyvinyl)-3-phosphoshikimate (R03460, EC 2.5.1.19). Catalysed by 3-phosphoshikimate 1-carboxyvinyltransferase: aroA (K5K99_10270).
7. 5-O-(1-Carboxyvinyl)-3-phosphoshikimate <=> Chorismate. 5-O-(1-Carboxyvinyl)-3-phosphoshikimate <=> Chorismate + Orthophosphate (R01714, EC 4.2.3.5). Catalysed by chorismate synthase: aroC (K5K99_10280).

[De novo pyrimidine biosynthesis, glutamine (+ PRPP) => UMP (module M00051, partly present)]
1. L-Glutamine <=> Carbamoyl phosphate. 2 ATP + L-Glutamine + HCO3- + H2O <=> 2 ADP + Orthophosphate + L-Glutamate + Carbamoyl phosphate (R00575, EC 6.3.5.5). Catalysed by carbamoyl-phosphate synthase large subunit: carB (K5K99_09280); carbamoyl-phosphate synthase small subunit: K5K99_09275.
2. Carbamoyl phosphate <=> N-Carbamoyl-L-aspartate. Carbamoyl phosphate + L-Aspartate <=> Orthophosphate + N-Carbamoyl-L-aspartate (R01397, EC 2.1.3.2). Catalysed by aspartate carbamoyltransferase catalytic subunit: K5K99_09265.
3. N-Carbamoyl-L-aspartate <=> (S)-Dihydroorotate. (S)-Dihydroorotate + H2O <=> N-Carbamoyl-L-aspartate (R01993, EC 3.5.2.3). Catalysed by dihydroorotase: K5K99_07740, K5K99_09270.
4. (S)-Dihydroorotate <=> Orotate. (S)-Dihydroorotate + NAD+ <=> Orotate + H+ + NADH (R01869, EC 1.3.1.14). Catalysed by dihydroorotate dehydrogenase electron transfer subunit: K5K99_09285; dihydroorotate dehydrogenase (NAD+) catalytic subunit: K5K99_09290.
5. Orotate + 5-Phospho-alpha-D-ribose 1-diphosphate <=> Orotidine 5'-phosphate. Orotidine 5'-phosphate + Diphosphate <=> Orotate + 5-Phospho-alpha-D-ribose 1-diphosphate (R01870, EC 2.4.2.10). Catalysed by orotate phosphoribosyltransferase: pyrE (K5K99_09300).
6. Orotidine 5'-phosphate <=> UMP. Orotidine 5'-phosphate <=> UMP + CO2 (R00965, EC 4.1.1.23). Catalysed by orotidine-5'-phosphate decarboxylase: pyrF (K5K99_09295).

[C5 isoprenoid biosynthesis, mevalonate pathway (module M00095, partly present)]
1. Acetyl-CoA <=> Acetoacetyl-CoA. 2 Acetyl-CoA <=> CoA + Acetoacetyl-CoA (R00238, EC 2.3.1.9). Catalysed by acetyl-CoA C-acetyltransferase: K5K99_00350, K5K99_01480, K5K99_01685, K5K99_07320.
2. Acetoacetyl-CoA + Acetyl-CoA <=> (S)-3-Hydroxy-3-methylglutaryl-CoA. (S)-3-Hydroxy-3-methylglutaryl-CoA + CoA <=> Acetyl-CoA + H2O + Acetoacetyl-CoA (R01978, EC 2.3.3.10). Catalysed by hydroxymethylglutaryl-CoA synthase: K5K99_07465.
3. (S)-3-Hydroxy-3-methylglutaryl-CoA <=> (R)-Mevalonate. Reaction R02082. No gene is listed for this step.
4. (R)-Mevalonate <=> (R)-5-Phosphomevalonate. ATP + (R)-Mevalonate <=> ADP + (R)-5-Phosphomevalonate (R02245, EC 2.7.1.36). Catalysed by mevalonate kinase: mvk (K5K99_07145).
5. (R)-5-Phosphomevalonate <=> (R)-5-Diphosphomevalonate. ATP + (R)-5-Phosphomevalonate <=> ADP + (R)-5-Diphosphomevalonate (R03245, EC 2.7.4.2). Catalysed by phosphomevalonate kinase: K5K99_07135.
6. (R)-5-Diphosphomevalonate <=> Isopentenyl diphosphate. ATP + (R)-5-Diphosphomevalonate <=> ADP + Orthophosphate + Isopentenyl diphosphate + CO2 (R01121, EC 4.1.1.33). Catalysed by diphosphomevalonate decarboxylase: mvaD (K5K99_07140).
7. Isopentenyl diphosphate <=> Dimethylallyl diphosphate (R01123, EC 5.3.3.2). Catalysed by isopentenyl-diphosphate Delta-isomerase: fni (K5K99_07130).

[Semi-phosphorylative Entner-Doudoroff pathway, gluconate => glycerate-3P (module M00308, partly present)]
1. D-Gluconic acid <=> 2-Dehydro-3-deoxy-D-gluconate. Reaction R01538. No gene is listed for this step.
2. 2-Dehydro-3-deoxy-D-gluconate <=> 2-Dehydro-3-deoxy-6-phospho-D-gluconate. ATP + 2-Dehydro-3-deoxy-D-gluconate <=> ADP + 2-Dehydro-3-deoxy-6-phospho-D-gluconate (R01541, EC 2.7.1.45). Catalysed by 2-dehydro-3-deoxygluconokinase: K5K99_06065, K5K99_07755.
3. 2-Dehydro-3-deoxy-6-phospho-D-gluconate <=> D-Glyceraldehyde 3-phosphate + Pyruvate (R05605, EC 4.1.2.14). Catalysed by 2-dehydro-3-deoxyphosphogluconate aldolase / (4S)-4-hydroxy-2-oxoglutarate aldolase: K5K99_06060.
4. D-Glyceraldehyde 3-phosphate <=> 3-Phospho-D-glyceroyl phosphate. Reaction R01061 (gap), as in step 6 of module M00001.
5. 3-Phospho-D-glyceroyl phosphate <=> 3-Phospho-D-glycerate. Reaction R01512 (K5K99_12455), as in step 7 of module M00001.

[Cysteine biosynthesis, methionine => cysteine (module M00609, partly present)]
1. L-Methionine <=> S-Adenosyl-L-methionine. Orthophosphate + Diphosphate + S-Adenosyl-L-methionine <=> ATP + L-Methionine + H2O (R00177, EC 2.5.1.6). Catalysed by S-adenosylmethionine synthetase: metK (K5K99_02715).
2. S-Adenosyl-L-methionine <=> S-Adenosyl-L-homocysteine (R10404, EC 2.1.1.-). Catalysed by putative AdoMet-dependent methyltransferase: K5K99_05885.
3. S-Adenosyl-L-homocysteine <=> S-Ribosyl-L-homocysteine. S-Adenosyl-L-homocysteine + H2O <=> S-Ribosyl-L-homocysteine + Adenine (R00194, EC 3.2.2.9). Catalysed by adenosylhomocysteine nucleosidase: mtnN (K5K99_01510), K5K99_07585.
4. S-Ribosyl-L-homocysteine <=> L-Homocysteine. S-Ribosyl-L-homocysteine <=> (S)-4,5-Dihydroxypentane-2,3-dione + L-Homocysteine (R01291, EC 4.4.1.21). Catalysed by S-ribosylhomocysteine lyase: K5K99_05890.
5. L-Homocysteine <=> L-Cystathionine. Reaction R10305. No gene is listed for this step.
6. L-Cystathionine <=> L-Cysteine. Reaction R01001. No gene is listed for this step.

[Phenylalanine biosynthesis, chorismate => phenylpyruvate => phenylalanine (module M00024, partly present)]
1. Chorismate <=> Prephenate (R01715, EC 5.4.99.5). Catalysed by chorismate mutase: K5K99_02825.
2. Prephenate <=> Phenylpyruvate. Prephenate <=> Phenylpyruvate + H2O + CO2 (R01373, EC 4.2.1.51). Catalysed by prephenate dehydratase: pheA (K5K99_10260).
3. Phenylpyruvate <=> L-Phenylalanine. L-Phenylalanine + 2-Oxoglutarate <=> Phenylpyruvate + L-Glutamate (R00694, EC 2.6.1.9). Catalysed by histidinol-phosphate aminotransferase: hisC (K5K99_08520).

[Tyrosine biosynthesis, chorismate => HPP => tyrosine (module M00025, partly present)]
1. Chorismate <=> Prephenate. Reaction R01715 (K5K99_02825), as in step 1 of module M00024.
2. Prephenate <=> 3-(4-Hydroxyphenyl)pyruvate. Prephenate + NAD+ <=> 3-(4-Hydroxyphenyl)pyruvate + CO2 + NADH + H+ (R01728, EC 1.3.1.12). Catalysed by prephenate dehydrogenase: K5K99_10275.
3. 3-(4-Hydroxyphenyl)pyruvate <=> L-Tyrosine. L-Tyrosine + 2-Oxoglutarate <=> 3-(4-Hydroxyphenyl)pyruvate + L-Glutamate (R00734, EC 2.6.1.9). Catalysed by histidinol-phosphate aminotransferase: hisC.

[Serine biosynthesis, glycerate-3P => serine (module M00020, partly present)]
1. 3-Phospho-D-glycerate <=> 3-Phosphonooxypyruvate. 3-Phospho-D-glycerate + NAD+ <=> 3-Phosphonooxypyruvate + NADH + H+ (R01513, EC 1.1.1.95). Catalysed by D-3-phosphoglycerate dehydrogenase / 2-oxoglutarate reductase: K5K99_04495.
2. 3-Phosphonooxypyruvate <=> O-Phospho-L-serine. O-Phospho-L-serine + 2-Oxoglutarate <=> 3-Phosphonooxypyruvate + L-Glutamate (R04173, EC 2.6.1.52). Catalysed by phosphoserine aminotransferase: serC (K5K99_04500).
3. O-Phospho-L-serine <=> L-Serine. Reaction R00582. No gene is listed for this step.

[Guanine ribonucleotide degradation, GMP => Urate (module M00959, partly present)]
1. GMP <=> Guanosine. Reaction R01227. No gene is listed for this step.
2. Guanosine <=> Guanine. Guanosine + Orthophosphate <=> Guanine + alpha-D-Ribose 1-phosphate (R02147, EC 2.4.2.1). Catalysed by purine-nucleoside phosphorylase: K5K99_02690; purine-nucleoside phosphorylase: deoD (K5K99_02695).
3. Guanine <=> Xanthine. Guanine + H2O <=> Xanthine + Ammonia (R01676, EC 3.5.4.3). Catalysed by guanine deaminase: guaD (K5K99_11250).
4. Xanthine <=> Urate. Reaction R02103 or R02107. No gene is listed for this step.

[GDP-Man biosynthesis, Fru-6P => GDP-Man (module M01000, partly present)]
1. D-Fructose 6-phosphate <=> D-Mannose 6-phosphate. D-Mannose 6-phosphate <=> D-Fructose 6-phosphate (R00772, EC 5.3.1.8). Catalysed by mannose-6-phosphate isomerase: manA (K5K99_07855).
2. D-Mannose 6-phosphate <=> D-Mannose 1-phosphate (R01818, EC 5.4.2.8). Catalysed by phosphomannomutase: K5K99_01330.
3. D-Mannose 1-phosphate <=> GDP-mannose. Reaction R00885. No gene is listed for this step.

[Further reactions]
Hexanoyl-CoA <=> trans-Hex-2-enoyl-CoA. Hexanoyl-CoA + FAD <=> trans-Hex-2-enoyl-CoA + FADH2 (R04751, EC 1.3.8.1). Catalysed by butyryl-CoA dehydrogenase: K5K99_07325.
3-Oxohexanoyl-CoA <=> Butanoyl-CoA + Acetyl-CoA. Acetyl-CoA + Butanoyl-CoA <=> CoA + 3-Oxohexanoyl-CoA (R01177, EC 2.3.1.9). Catalysed by acetyl-CoA C-acetyltransferase: K5K99_00350, K5K99_01480, K5K99_01685, K5K99_07320.
Butanoyl-CoA <=> Crotonoyl-CoA. Butanoyl-CoA + FAD <=> FADH2 + Crotonoyl-CoA (R01175, EC 1.3.8.1). Catalysed by butyryl-CoA dehydrogenase: K5K99_07325.
Crotonoyl-CoA <=> (S)-3-Hydroxybutanoyl-CoA. (S)-3-Hydroxybutanoyl-CoA <=> Crotonoyl-CoA + H2O (R03026, EC 4.2.1.150). Catalysed by short-chain-enoyl-CoA hydratase: K5K99_01470, K5K99_01675, K5K99_07335.
